flavin biosynthesis III (fungi) in Ectocarpus
Subsystem of 16bestgem Ectocarpus sp7, a genome-scale metabolic model of Ectocarpus. It holds 9 reactions and 15 genes.

- D-ribulose 5-phosphate => H+ + formate + 1-deoxy-L-glycero-tetrulose 4-phosphate in the cytosol. 3,4-Dihydroxy-2-butanone 4-phosphate synthase, encoded by (Ec_01_011850_1) or (Ec_27_004040_1) or (Ec_02_005710_1) or (Ec_05_004210_1) or (Ec_07_005770_1).
- 5-amino-6-(D-ribitylamino)uracil + 1-deoxy-L-glycero-tetrulose 4-phosphate => 2 H2O + H+ + 6,7-dimethyl-8-(1-D-ribityl)lumazine + phosphate in the cytosol. 6,7-Dimethyl-8-(1-D-ribityl)lumazine:6,7-dimethyl-8-(1-D-ribityl), encoded by Ec_27_002140_1.
- 2 6,7-dimethyl-8-(1-D-ribityl)lumazine + H+ => 5-amino-6-(D-ribitylamino)uracil + riboflavin in the cytosol. 6,7-Dimethyl-8-(1-D-ribityl)lumazine:6,7-dimethyl-8-(1-D-ribityl), encoded by (Ec_00_004570_1) or (Ec_27_002140_1).
- ATP + riboflavin => FMN + ADP + H+ in the cytosol. ATP:riboflavin 5'-phosphotransferase, encoded by (Ec_04_004280_1 and Ec_10_002950_1) or (Ec_10_002950_1) or (Ec_04_004280_1) or (Ec_04_001490_1).
- FMN + ATP + H+ <=> FAD + diphosphate in the cytosol. ATP:FMN adenylyltransferase, encoded by (Ec_01_006670_1) or (Ec_04_004280_1) or (Ec_08_000130_1) or (Ec_04_004280_1 and Ec_10_002950_1) or (Ec_04_001490_1) or (Ec_10_002950_1) or (Ec_01_006670_1 and Ec_08_000130_1).
- 4 H2O + GTP => 3 H+ + 2 phosphate + 2,5-diamino-6-(5-phospho-D-ribosylamino)pyrimidin-4(3H)-one + formate in the cytosol. GTP 7,8-8,9-dihydrolase (pyrophosphate-forming), encoded by (Ec_02_005710_1) or (Ec_07_005770_1) or (Ec_01_011850_1) or (Ec_05_004210_1) or (Ec_27_004040_1) or (Ec_22_000270_1).
- 2,5-diamino-6-(5-phospho-D-ribosylamino)pyrimidin-4(3H)-one + NADH + H+ => 2,5-diamino-6-(5-phospho-D-ribitylamino)pyrimidin-4(3H)-one + NAD+ in the cytosol. 2,5-diamino-6-ribosylamino-4(3H)-pyrimidinone 5'-phosphate reductase, encoded by Ec_05_004210_1.
- H+ + 2,5-diamino-6-(5-phospho-D-ribitylamino)pyrimidin-4(3H)-one + H2O => 5-amino-6-(5-phospho-D-ribitylamino)uracil + ammonium in the cytosol. 2,5-diamino-6-(5-phosphoribitylamino)pyrimidin-4(3H)-one deaminase, encoded by (Ec_07_005770_1) or (Ec_05_004210_1) or (Ec_23_000290_1).
- 5-amino-6-(5-phospho-D-ribitylamino)uracil + H2O => 5-amino-6-(D-ribitylamino)uracil + phosphate in the cytosol. pyrimidine phosphatase, encoded by Ec_27_000840_1.